AGORA2 Comamonas testosteroni S44: Transport, periplasmatic (part 1 of 2)
Organism: Comamonas testosteroni S44
297 reactions.

- 2-Hydroxyphenylacetate [extracellular space] <=> 2-Hydroxyphenylacetate [periplasm]. 2-Hydroxyphenylacetate diffusion extracellular to periplasm, no gene assigned.
- 2-Hydroxyphenylacetate [periplasm] + proton [periplasm] <=> 2-Hydroxyphenylacetate [cytosol] + proton [cytosol]. 2-Hydroxyphenylacetate transport in via proton symport reversible, periplasmatic, no gene assigned.
- 4-Aminobutanoate [extracellular space] <=> 4-Aminobutanoate [periplasm]. 4-Aminobutanoate diffusion extracellular to periplasm, no gene assigned.
- 4-Aminobutanoate [periplasm] + proton [periplasm] <=> 4-Aminobutanoate [cytosol] + proton [cytosol]. Transport of 4-Aminobutyrate  via Proton Symport, Reversible, periplasmatic, no gene assigned.
- 4-Amino-5-hydroxymethyl-2-methylpyrimidine [extracellular space] <=> 4-Amino-5-hydroxymethyl-2-methylpyrimidine [periplasm]. 4-Amino-5-hydroxymethyl-2-methylpyrimidine diffusion extracellular to periplasm, no gene assigned.
- 4-Amino-5-hydroxymethyl-2-methylpyrimidine [periplasm] + proton [periplasm] => 4-Amino-5-hydroxymethyl-2-methylpyrimidine [cytosol] + proton [cytosol]. Hydroxymethylpyrimidine transport via proton symporter, periplasmatic, no gene assigned.
- 4-hydroxyphenylacetate [extracellular space] <=> 4-hydroxyphenylacetate [periplasm]. 4-hydroxyphenylacetate diffusion extracellular to periplasm, no gene assigned.
- 4-hydroxyphenylacetate [periplasm] + proton [periplasm] <=> 4-hydroxyphenylacetate [cytosol] + proton [cytosol]. hydroxyphenylacetate transport in via proton symporter, periplasmatic, no gene assigned.
- 5-Fluorouracil [extracellular space] <=> 5-Fluorouracil [periplasm]. 5-Fluorouracil diffusion extracellular to periplasm, no gene assigned.
- 5-Fluorouracil [periplasm] <=> 5-Fluorouracil [cytosol]. 5-Fluorouracil transport via Faciliated Diffusion, periplasmatic, no gene assigned.
- Acetoacetate [extracellular space] <=> Acetoacetate [periplasm]. acetoacetate diffusion extracellular to periplasm, no gene assigned.
- Acetoacetate [periplasm] + proton [periplasm] <=> Acetoacetate [cytosol] + proton [cytosol]. Acetoacetate Transport via Proton Symport, periplasmatic, no gene assigned.
- N-acetyl-D-glucosamine [extracellular space] <=> N-acetyl-D-glucosamine [periplasm]. N-acetyl-D-glucosamine diffusion extracellular to periplasm, no gene assigned.
- N-acetyl-D-glucosamine [periplasm] + Phosphoenolpyruvate [cytosol] => N-acetyl-D-glucosamine 6-phosphate(2-) [cytosol] + Pyruvate [cytosol]. N-Acetyl-D-glucosamine transport via PEP:Pyr PTS, periplasmatic, no gene assigned.
- Acetate [extracellular space] <=> Acetate [periplasm]. acetate diffusion extracellular to periplasm, no gene assigned.
- Acetate [periplasm] <=> Acetate [cytosol]. acetate transporter, periplasmatic, no gene assigned.
- Adenosine [extracellular space] <=> Adenosine [periplasm]. Adenosine diffusion extracellular to periplasm, no gene assigned.
- Adenosine [periplasm] + proton [periplasm] <=> Adenosine [cytosol] + proton [cytosol]. Adenosine Transport Cnt3, periplasmatic, no gene assigned.
- Adenosylcobalamin [extracellular space] <=> Adenosylcobalamin [periplasm]. Adenosylcobalamin diffusion extracellular to periplasm, no gene assigned.
- Adenosylcobalamin [periplasm] + ATP [cytosol] + Water [cytosol] => Adenosylcobalamin [cytosol] + ADP [cytosol] + proton [cytosol] + hydrogenphosphate [cytosol]. Adenosylcobalamin transport via ABC system, periplasmatic, no gene assigned.
- 2-Oxoglutarate [extracellular space] <=> 2-Oxoglutarate [periplasm]. 2-Oxoglutarate diffusion extracellular to periplasm, no gene assigned.
- 2-Oxoglutarate [periplasm] + proton [periplasm] <=> 2-Oxoglutarate [cytosol] + proton [cytosol]. 2-oxoglutarate reversible transport via symport, periplasmatic, no gene assigned.
- L-alanyl-L-aspartate [extracellular space] <=> L-alanyl-L-aspartate [periplasm]. L-alanyl-L-aspartate diffusion extracellular to periplasm, no gene assigned.
- L-alanyl-L-aspartate [periplasm] + ATP [cytosol] + Water [cytosol] => ADP [cytosol] + L-alanyl-L-aspartate [cytosol] + proton [cytosol] + hydrogenphosphate [cytosol]. L-alanyl-L-aspartate transport via ABC system, periplasmatic, no gene assigned.
- L-alanyl-L-glutamine [extracellular space] <=> L-alanyl-L-glutamine [periplasm]. L-alanyl-L-glutamine diffusion extracellular to periplasm, no gene assigned.
- L-alanyl-L-glutamine [periplasm] + ATP [cytosol] + Water [cytosol] => ADP [cytosol] + L-alanyl-L-glutamine [cytosol] + proton [cytosol] + hydrogenphosphate [cytosol]. L-alanyl-L-glutamine transport via ABC system, periplasmatic, no gene assigned.
- L-alanyl-L-glutamate [extracellular space] <=> L-alanyl-L-glutamate [periplasm]. L-alanyl-L-glutamate diffusion extracellular to periplasm, no gene assigned.
- L-alanyl-L-glutamate [periplasm] + ATP [cytosol] + Water [cytosol] => ADP [cytosol] + L-alanyl-L-glutamate [cytosol] + proton [cytosol] + hydrogenphosphate [cytosol]. L-alanyl-L-glutamate transport via ABC system, periplasmatic, no gene assigned.
- L-alanylglycine [extracellular space] <=> L-alanylglycine [periplasm]. L-alanylglycine diffusion extracellular to periplasm, no gene assigned.
- L-alanylglycine [periplasm] + ATP [cytosol] + Water [cytosol] => ADP [cytosol] + L-alanylglycine [cytosol] + proton [cytosol] + hydrogenphosphate [cytosol]. L-alanylglycine transport via ABC system, periplasmatic, no gene assigned.
- L-alanyl-L-histidine [extracellular space] <=> L-alanyl-L-histidine [periplasm]. L-alanyl-L-histidine diffusion extracellular to periplasm, no gene assigned.
- L-alanyl-L-histidine [periplasm] + ATP [cytosol] + Water [cytosol] => ADP [cytosol] + L-alanyl-L-histidine [cytosol] + proton [cytosol] + hydrogenphosphate [cytosol]. L-alanyl-L-histidine transport via ABC system, periplasmatic, no gene assigned.
- L-alanyl-L-leucine [extracellular space] <=> L-alanyl-L-leucine [periplasm]. L-alanyl-L-leucine diffusion extracellular to periplasm, no gene assigned.
- L-alanyl-L-leucine [periplasm] + ATP [cytosol] + Water [cytosol] => ADP [cytosol] + L-alanyl-L-leucine [cytosol] + proton [cytosol] + hydrogenphosphate [cytosol]. L-alanyl-L-leucine transport via ABC system, periplasmatic, no gene assigned.
- L-alanyl-L-threonine [extracellular space] <=> L-alanyl-L-threonine [periplasm]. L-alanyl-L-threonine diffusion extracellular to periplasm, no gene assigned.
- L-alanyl-L-threonine [periplasm] + ATP [cytosol] + Water [cytosol] => ADP [cytosol] + L-alanyl-L-threonine [cytosol] + proton [cytosol] + hydrogenphosphate [cytosol]. L-alanyl-L-threonine transport via ABC system, periplasmatic, no gene assigned.
- L-alanine [extracellular space] <=> L-alanine [periplasm]. L-alanine diffusion extracellular to periplasm, no gene assigned.
- L-alanine [periplasm] <=> L-alanine [cytosol]. Transport of Alanine via Pat4, periplasmatic, no gene assigned.
- Allantoin [extracellular space] <=> Allantoin [periplasm]. Allantoin diffusion extracellular to periplasm, no gene assigned.
- Allantoin [periplasm] + proton [periplasm] <=> Allantoin [cytosol] + proton [cytosol]. Allatoin transport in via proton symport, periplasmatic, no gene assigned.
- L-arabinose [extracellular space] <=> L-arabinose [periplasm]. L-arabinose diffusion extracellular to periplasm, no gene assigned.
- L-arabinose [periplasm] + ATP [cytosol] + Water [cytosol] => ADP [cytosol] + L-arabinose [cytosol] + proton [cytosol] + hydrogenphosphate [cytosol]. L-arabinose transport via ABC system, periplasmatic (EC 3.6.3.17), no gene assigned.
- Arbutin [extracellular space] <=> Arbutin [periplasm]. Arbutin diffusion extracellular to periplasm, no gene assigned.
- Arbutin [periplasm] + Phosphoenolpyruvate [cytosol] => Arbutin 6-phosphate [cytosol] + Pyruvate [cytosol]. arbutin transport via PEP:Pyr PTS, periplasmatic, no gene assigned.
- L-asparagine [extracellular space] <=> L-asparagine [periplasm]. L-asparagine diffusion extracellular to periplasm, no gene assigned.
- L-asparagine [periplasm] + proton [periplasm] <=> L-asparagine [cytosol] + proton [cytosol]. L-asparagine reversible transport via proton symport, periplasmatic, no gene assigned.
- arsenite [extracellular space] <=> arsenite [periplasm]. arsenite diffusion extracellular to periplasm, no gene assigned.
- arsenite [periplasm] <=> arsenite [cytosol]. arsenite transport via diffusion, periplasmatic, no gene assigned.
- arsenate [extracellular space] <=> arsenate [periplasm]. arsenate diffusion extracellular to periplasm, no gene assigned.
- arsenate [periplasm] <=> arsenate [cytosol]. Arsenate transport via permease, periplasmatic, no gene assigned.
- L-aspartate [extracellular space] <=> L-aspartate [periplasm]. L-aspartate diffusion extracellular to periplasm, no gene assigned.
- L-aspartate [periplasm] + ATP [cytosol] + Water [cytosol] => ADP [cytosol] + L-aspartate [cytosol] + proton [cytosol] + hydrogenphosphate [cytosol]. L-aspartate transport via ABC system, periplasmatic (EC 3.6.3.21), no gene assigned.
- (R)-3-hydroxybutyrate [extracellular space] <=> (R)-3-hydroxybutyrate [periplasm]. (R)-3-hydroxybutyrate diffusion extracellular to periplasm, no gene assigned.
- (R)-3-hydroxybutyrate [periplasm] <=> (R)-3-hydroxybutyrate [cytosol]. Transport of (R)-3-hydroxybutanoate [extraorganism-cytosol](passive), periplasmatic, no gene assigned.
- Biotin [extracellular space] <=> Biotin [periplasm]. Biotin diffusion extracellular to periplasm, no gene assigned.
- ATP [cytosol] + Biotin [periplasm] + Water [cytosol] => ADP [cytosol] + Biotin [cytosol] + proton [cytosol] + hydrogenphosphate [cytosol]. Biotin transport via ABC system, periplasmatic, no gene assigned.
- butanesulfonate [extracellular space] <=> butanesulfonate [periplasm]. butanesulfonate diffusion extracellular to periplasm, no gene assigned.
- ATP [cytosol] + butanesulfonate [periplasm] + Water [cytosol] => ADP [cytosol] + butanesulfonate [cytosol] + proton [cytosol] + hydrogenphosphate [cytosol]. butanesulfonate transport via ABC system, periplasmatic, no gene assigned.
- Butyrate [extracellular space] <=> Butyrate [periplasm]. butyrate diffusion extracellular to periplasm, no gene assigned.
- Butyrate [periplasm] + proton [periplasm] <=> Butyrate [cytosol] + proton [cytosol]. Butyrate Transport via Proton Symport, Reversible, periplasmatic, no gene assigned.
- calcium(2+) [extracellular space] <=> calcium(2+) [periplasm]. calcium(2+) diffusion extracellular to periplasm (EC 3.6.3.8), no gene assigned.
- calcium(2+) [periplasm] + proton [cytosol] => calcium(2+) [cytosol] + proton [periplasm]. Calcium transport via proton antiport, irreversible, periplasmatic, no gene assigned.
- Cob(I)alamin [extracellular space] <=> Cob(I)alamin [periplasm]. Cob(I)alamin diffusion extracellular to periplasm, no gene assigned.
- ATP [cytosol] + Cob(I)alamin [periplasm] + Water [cytosol] => ADP [cytosol] + Cob(I)alamin [cytosol] + proton [cytosol] + hydrogenphosphate [cytosol]. Cob(1)alamin transport via ABC system, periplasmatic (EC 3.6.3.33), no gene assigned.
- Cob(II)alamin [extracellular space] <=> Cob(II)alamin [periplasm]. Cob(II)alamin diffusion extracellular to periplasm, no gene assigned.
- ATP [cytosol] + Cob(II)alamin [periplasm] + Water [cytosol] => ADP [cytosol] + Cob(II)alamin [cytosol] + proton [cytosol] + hydrogenphosphate [cytosol]. Cob(II)alamin transport via ABC system, periplasmatic, no gene assigned.
- ATP [cytosol] + Cadmium [cytosol] + Water [cytosol] => ADP [cytosol] + Cadmium [periplasm] + proton [cytosol] + hydrogenphosphate [cytosol]. cadmium transport out via ABC system, periplasmatic, no gene assigned.
- Cadmium [cytosol] + proton [periplasm] + potassium [periplasm] <=> Cadmium [periplasm] + proton [cytosol] + potassium [cytosol]. cadmium transport out via antiport, reversible, periplasmatic, no gene assigned.
- Cadmium [extracellular space] <=> Cadmium [periplasm]. Cadmium diffusion extracellular to periplasm, no gene assigned.
- potassium [periplasm] <=> potassium [cytosol]. potassium transport via uniport reversible (facilitated diffusion), periplasmatic, no gene assigned.
- proton [periplasm] + potassium [cytosol] => proton [cytosol] + potassium [periplasm]. potassium proton antiporter irreversible, periplasmatic, no gene assigned.
- potassium [extracellular space] <=> potassium [periplasm]. potassium diffusion extracellular to periplasm, no gene assigned.
- proton [periplasm] + potassium [periplasm] + Zinc [cytosol] <=> proton [cytosol] + potassium [cytosol] + Zinc [periplasm]. ZN2t4, periplasmatic, no gene assigned.
- Zinc [extracellular space] <=> Zinc [periplasm]. Zinc diffusion extracellular to periplasm, no gene assigned.
- L-cysteinylglycine [extracellular space] <=> L-cysteinylglycine [periplasm]. L-cysteinylglycine diffusion extracellular to periplasm, no gene assigned.
- ATP [cytosol] + L-cysteinylglycine [periplasm] + Water [cytosol] => ADP [cytosol] + L-cysteinylglycine [cytosol] + proton [cytosol] + hydrogenphosphate [cytosol]. L-cysteinylglycine transport via ABC system, periplasmatic, no gene assigned.
- Citrate [extracellular space] <=> Citrate [periplasm]. Citrate diffusion extracellular to periplasm, no gene assigned.
- Citrate [periplasm] + proton [periplasm] => Citrate [cytosol] + proton [cytosol]. citrate transport in via proton symport, periplasmatic, no gene assigned.
- Chloride [extracellular space] <=> Chloride [periplasm]. Chloride diffusion extracellular to periplasm, no gene assigned.
- Chloride [periplasm] <=> Chloride [cytosol]. Major Facilitator(MFS) TCDB:2.A.1.14.6, periplasmatic, no gene assigned.
- Carbon dioxide [extracellular space] <=> Carbon dioxide [periplasm]. carbon dioxide diffusion extracellular to periplasm, no gene assigned.
- Carbon dioxide [periplasm] <=> Carbon dioxide [cytosol]. CO2 Transporter via Diffusion, periplasmatic, no gene assigned.
- Co2+ [extracellular space] <=> Co2+ [periplasm]. Co2+ diffusion extracellular to periplasm, no gene assigned.
- Co2+ [cytosol] <=> Co2+ [periplasm]. cobalt transport in/out via permease (no H+), periplasmatic, no gene assigned.
- cytosine [extracellular space] <=> cytosine [periplasm]. cytosine diffusion extracellular to periplasm, no gene assigned.
- cytosine [periplasm] + proton [periplasm] => cytosine [cytosol] + proton [cytosol]. cytosine transport in via proton symport, periplasmatic, no gene assigned.
- Cu2+ [extracellular space] <=> Cu2+ [periplasm]. Cu2+ diffusion extracellular to periplasm, no gene assigned.
- ATP [cytosol] + Cu2+ [periplasm] + Water [cytosol] => ADP [cytosol] + Cu2+ [cytosol] + proton [cytosol] + hydrogenphosphate [cytosol]. Copper transport via ABC system, periplasmatic, no gene assigned.
- ATP [cytosol] + Cu2+ [cytosol] + Water [cytosol] => ADP [cytosol] + Cu2+ [periplasm] + proton [cytosol] + hydrogenphosphate [cytosol]. Copper export via ATPase, periplasmatic, no gene assigned.
- Cyanate [extracellular space] <=> Cyanate [periplasm]. Cyanate diffusion extracellular to periplasm, no gene assigned.
- Cyanate [periplasm] + proton [periplasm] => Cyanate [cytosol] + proton [cytosol]. Cyanate transport via proton symport, periplasmatic, no gene assigned.
- laurate [extracellular space] <=> laurate [periplasm]. laurate diffusion extracellular to periplasm, no gene assigned.
- laurate [periplasm] <=> laurate [cytosol]. Fatty acid (dodecanoate) transport via facilitated irreversible diffusion, periplasmatic, no gene assigned.
- 2,3-dihydroxicinnamic acid [extracellular space] <=> 2,3-dihydroxicinnamic acid [periplasm]. 2,3-dihydroxicinnamic acid diffusion extracellular to periplasm, no gene assigned.
- 2,3-dihydroxicinnamic acid [periplasm] + proton [periplasm] <=> 2,3-dihydroxicinnamic acid [cytosol] + proton [cytosol]. 2,3-dihydroxicinnamic acid transport in via proton symport reversible, periplasmatic, no gene assigned.
- 3-(2,3-Dihydroxyphenyl)propanoate [extracellular space] <=> 3-(2,3-Dihydroxyphenyl)propanoate [periplasm]. 3-(2,3-Dihydroxyphenyl)propanoate diffusion extracellular to periplasm, no gene assigned.
- 3-(2,3-Dihydroxyphenyl)propanoate [periplasm] + proton [periplasm] <=> 3-(2,3-Dihydroxyphenyl)propanoate [cytosol] + proton [cytosol]. 3-(2,3-Dihydroxyphenyl)propanoate transport in via proton symport reversible, periplasmatic, no gene assigned.
- ethanesulfonate [extracellular space] <=> ethanesulfonate [periplasm]. ethanesulfonate diffusion extracellular to periplasm, no gene assigned.
- ATP [cytosol] + ethanesulfonate [periplasm] + Water [cytosol] => ADP [cytosol] + ethanesulfonate [cytosol] + proton [cytosol] + hydrogenphosphate [cytosol]. ethanesulfonate transport via ABC system, periplasmatic, no gene assigned.
- 5-Fluorocytosine [extracellular space] <=> 5-Fluorocytosine [periplasm]. 5-Fluorocytosine diffusion extracellular to periplasm, no gene assigned.
- 5-Fluorocytosine [periplasm] <=> 5-Fluorocytosine [cytosol]. 5-fluorocytosine transport via Faciliated Diffusion, periplasmatic, no gene assigned.
- Fe2+ [extracellular space] <=> Fe2+ [periplasm]. Fe2+ diffusion extracellular to periplasm, no gene assigned.
- ATP [cytosol] + Fe2+ [periplasm] + Water [cytosol] => ADP [cytosol] + Fe2+ [cytosol] + proton [cytosol] + hydrogenphosphate [cytosol]. iron (II) transport via ABC system, periplasmatic, no gene assigned.
- Fe3+ [extracellular space] <=> Fe3+ [periplasm]. Fe3+ diffusion extracellular to periplasm, no gene assigned.
- ATP [cytosol] + Fe3+ [periplasm] + Water [cytosol] => ADP [cytosol] + Fe3+ [cytosol] + proton [cytosol] + hydrogenphosphate [cytosol]. iron (III) transport via ABC system, periplasmatic (EC 3.6.3.30), no gene assigned.
- Ferrichrome [extracellular space] <=> Ferrichrome [periplasm]. Ferrichrome diffusion extracellular to periplasm, no gene assigned.
- ATP [cytosol] + Ferrichrome [periplasm] + Water [cytosol] => ADP [cytosol] + Ferrichrome [cytosol] + proton [cytosol] + hydrogenphosphate [cytosol]. Ferrichrome transport via ABC module, periplasmatic (EC 3.6.3.34), no gene assigned.
- D-Fructose [extracellular space] <=> D-Fructose [periplasm]. D-Fructose diffusion extracellular to periplasm, no gene assigned.
- D-Fructose [periplasm] + Phosphoenolpyruvate [cytosol] => D-Fructose 1-phosphate [cytosol] + Pyruvate [cytosol]. D-fructose transport via PEP:Pyr PTS, periplasmatic, no gene assigned.
- Fumarate [extracellular space] <=> Fumarate [periplasm]. Fumarate diffusion extracellular to periplasm, no gene assigned.
- Fumarate [periplasm] + proton [periplasm] <=> Fumarate [cytosol] + proton [cytosol]. fumarate reversible transport via symport, periplasmatic, no gene assigned.
- D-Galactonate [extracellular space] <=> D-Galactonate [periplasm]. D-Galactonate diffusion extracellular to periplasm, no gene assigned.
- D-Galactonate [periplasm] + proton [periplasm] <=> D-Galactonate [cytosol] + proton [cytosol]. D-galactonate transport via proton symport, reversible, periplasmatic, no gene assigned.
- galactitol [extracellular space] <=> galactitol [periplasm]. galactitol diffusion extracellular to periplasm, no gene assigned.
- galactitol [periplasm] + Phosphoenolpyruvate [cytosol] => Galactitol 1-phosphate [cytosol] + Pyruvate [cytosol]. Galactitol transport via PEP:Pyr PTS, periplasmatic, no gene assigned.
- D-Glucosamine [extracellular space] <=> D-Glucosamine [periplasm]. D-Glucosamine diffusion extracellular to periplasm, no gene assigned.
- D-Glucosamine [periplasm] + Phosphoenolpyruvate [cytosol] => D-Glucosamine 6-phosphate [cytosol] + Pyruvate [cytosol]. D-glucosamine transport via PEP:Pyr PTS, periplasmatic, no gene assigned.
- glycolaldehyde [extracellular space] <=> glycolaldehyde [periplasm]. glycolaldehyde diffusion extracellular to periplasm, no gene assigned.
- glycolaldehyde [periplasm] <=> glycolaldehyde [cytosol]. Glycoaldehydye reversible transport, periplasmatic, no gene assigned.
- D-gluconate [extracellular space] <=> D-gluconate [periplasm]. D-gluconate diffusion extracellular to periplasm, no gene assigned.
- D-gluconate [periplasm] + proton [periplasm] <=> D-gluconate [cytosol] + proton [cytosol]. D-gluconate transport via proton symport, reversible, periplasmatic, no gene assigned.
- D-glucose [extracellular space] <=> D-glucose [periplasm]. D-glucose diffusion extracellular to periplasm, no gene assigned.
- ATP [cytosol] + D-glucose [periplasm] + Water [cytosol] => ADP [cytosol] + D-glucose [cytosol] + proton [cytosol] + hydrogenphosphate [cytosol]. D-glucose transport via ABC system, periplasmatic (EC 3.6.3.17), no gene assigned.
- D-glucose [periplasm] + Phosphoenolpyruvate [cytosol] => D-Glucose 6-phosphate [cytosol] + Pyruvate [cytosol]. D-glucose transport via PEP:Pyr PTS, periplasmatic, no gene assigned.
- L-glutamine [extracellular space] <=> L-glutamine [periplasm]. L-glutamine diffusion extracellular to periplasm, no gene assigned.
- L-glutamate [extracellular space] <=> L-glutamate [periplasm]. L-glutamate diffusion extracellular to periplasm, no gene assigned.
- ATP [cytosol] + L-glutamate [periplasm] + Water [cytosol] => ADP [cytosol] + L-glutamate [cytosol] + proton [cytosol] + hydrogenphosphate [cytosol]. L-glutamate transport via ABC system, periplasmatic (EC 3.6.3.21), no gene assigned.
- L-glutamate [periplasm] + Sodium [periplasm] <=> L-glutamate [cytosol] + Sodium [cytosol]. Na+/glutamate symport (reversible), periplasmatic, no gene assigned.
- Glycyl-L-asparagine [extracellular space] <=> Glycyl-L-asparagine [periplasm]. Glycyl-L-asparagine diffusion extracellular to periplasm, no gene assigned.
- ATP [cytosol] + Glycyl-L-asparagine [periplasm] + Water [cytosol] => ADP [cytosol] + Glycyl-L-asparagine [cytosol] + proton [cytosol] + hydrogenphosphate [cytosol]. Glycyl-L-asparagine transport via ABC system, periplasmatic, no gene assigned.
- Glycyl-L-aspartate [extracellular space] <=> Glycyl-L-aspartate [periplasm]. Glycyl-L-aspartate diffusion extracellular to periplasm, no gene assigned.
- ATP [cytosol] + Glycyl-L-aspartate [periplasm] + Water [cytosol] => ADP [cytosol] + Glycyl-L-aspartate [cytosol] + proton [cytosol] + hydrogenphosphate [cytosol]. Glycyl-L-aspartate transport via ABC system, periplasmatic, no gene assigned.
- glycine betaine [extracellular space] <=> glycine betaine [periplasm]. glycine betaine diffusion extracellular to periplasm, no gene assigned.
- ATP [cytosol] + glycine betaine [periplasm] + Water [cytosol] => ADP [cytosol] + glycine betaine [cytosol] + proton [cytosol] + hydrogenphosphate [cytosol]. Glycine betaine transport via ABC system, periplasmatic, no gene assigned.
- Glycerol 3-phosphate [extracellular space] <=> Glycerol 3-phosphate [periplasm]. Glycerol 3-phosphate diffusion extracellular to periplasm, no gene assigned.
- ATP [cytosol] + Glycerol 3-phosphate [periplasm] + Water [cytosol] => ADP [cytosol] + Glycerol 3-phosphate [cytosol] + proton [cytosol] + hydrogenphosphate [cytosol]. sn-Glycerol 3-phosphate transport via ABC system, periplasmatic (EC 3.6.3.20), no gene assigned.
- Gly-Cys [extracellular space] <=> Gly-Cys [periplasm]. Gly-Cys diffusion extracellular to periplasm, no gene assigned.
- ATP [cytosol] + Gly-Cys [periplasm] + Water [cytosol] => ADP [cytosol] + Gly-Cys [cytosol] + proton [cytosol] + hydrogenphosphate [cytosol]. Gly-Cys ABC transporter, periplasmatic, no gene assigned.
- Glycyl-L-glutamine [extracellular space] <=> Glycyl-L-glutamine [periplasm]. Glycyl-L-glutamine diffusion extracellular to periplasm, no gene assigned.
- ATP [cytosol] + Glycyl-L-glutamine [periplasm] + Water [cytosol] => ADP [cytosol] + Glycyl-L-glutamine [cytosol] + proton [cytosol] + hydrogenphosphate [cytosol]. Glycyl-L-glutamine transport via ABC system, periplasmatic, no gene assigned.
- Glycyl-L-glutamate [extracellular space] <=> Glycyl-L-glutamate [periplasm]. Glycyl-L-glutamate diffusion extracellular to periplasm, no gene assigned.
- ATP [cytosol] + Glycyl-L-glutamate [periplasm] + Water [cytosol] => ADP [cytosol] + Glycyl-L-glutamate [cytosol] + proton [cytosol] + hydrogenphosphate [cytosol]. Glycyl-L-glutamate transport via ABC system, periplasmatic, no gene assigned.
- Glycylleucine [extracellular space] <=> Glycylleucine [periplasm]. Glycylleucine diffusion extracellular to periplasm, no gene assigned.
- Glycylleucine [periplasm] + proton [periplasm] => Glycylleucine [cytosol] + proton [cytosol]. Transport of Glycylleucine by the Apical Pept1 Amino Acid Transporters, periplasmatic, no gene assigned.
- Glycyl-L-methionine [extracellular space] <=> Glycyl-L-methionine [periplasm]. Glycyl-L-methionine diffusion extracellular to periplasm, no gene assigned.
- ATP [cytosol] + Glycyl-L-methionine [periplasm] + Water [cytosol] => ADP [cytosol] + Glycyl-L-methionine [cytosol] + proton [cytosol] + hydrogenphosphate [cytosol]. Glycyl-L-methionine transport via ABC system, periplasmatic, no gene assigned.